# Cardiolipin Biosynthesis CL(10:0/15:0/i-15:0/i-15:0) (SMP0178023)

Organism: Homo sapiens
Category: Metabolic

## Summary
Cardiolipin (CL) is an important component of the inner mitochondrial membrane where it constitutes about 20% of the total lipid composition. It is essential for the optimal function of numerous enzymes that are involved in mitochondrial energy metabolism (Wikipedia). Cardiolipin biosynthesis occurs mainly in the mitochondria, but there also exists an alternative synthesis route for CDP-diacylglycerol that takes place in the endoplasmic reticulum. This second route may supplement this pathway. All membrane-localized enzymes are coloured dark green in the image. First, dihydroxyacetone phosphate (or glycerone phosphate) from glycolysis is used by the cytosolic enzyme glycerol-3-phosphate dehydrogenase [NAD(+)] to synthesize sn-glycerol 3-phosphate. Second, the mitochondrial outer membrane enzyme glycerol-3-phosphate acyltransferase esterifies an acyl-group to the sn-1 position of sn-glycerol 3-phosphate to form 1-acyl-sn-glycerol 3-phosphate (lysophosphatidic acid or LPA). Third, the enzyme 1-acyl-sn-glycerol-3-phosphate acyltransferase converts LPA into phosphatidic acid (PA or 1,2-diacyl-sn-glycerol 3-phosphate) by esterifying an acyl-group to the sn-2 position of the glycerol backbone. PA is then transferred to the inner mitochondrial membrane to continue cardiolipin synthesis. Fourth, magnesium-dependent phosphatidate cytidylyltransferase catalyzes the conversion of PA into CDP-diacylglycerol. Fifth, CDP-diacylglycerol--glycerol-3-phosphate 3-phosphatidyltransferase synthesizes phosphatidylglycerophosphate (PGP). Sixth, phosphatidylglycerophosphatase and protein-tyrosine phosphatase dephosphorylates PGP to form phosphatidylglycerol (PG). Last, cardiolipin synthase catalyzes the synthesis of cardiolipin by transferring a phosphatidyl group from a second CDP-diacylglycerol to PG. It requires a divalent metal cation cofactor.

## Reactions among these elements
1. Dihydroxyacetone phosphate + NADH => Glycerol 3-phosphate + NAD; catalyst: Glycerol-3-phosphate dehydrogenase [NAD(+)], cytoplasmic (GPD1)
2. Decanoyl-CoA + Glycerol 3-phosphate => Coenzyme A + LysoPA(10:0/0:0); catalyst: Glycerol-3-phosphate acyltransferase (GPAM), glycerol-3-phosphate acyltransferase
3. LysoPA(10:0/0:0) + Pentadecanoyl-CoA => Coenzyme A + PA(10:0/15:0); catalyst: 1-Acyl-sn-glycerol-3-phosphate acyltransferase epsilon

## Proteins
Glycerol-3-phosphate dehydrogenase [NAD(+)], cytoplasmic (GPD1, P21695); 1-Acyl-sn-glycerol-3-phosphate acyltransferase epsilon (AGPAT5, Q9NUQ2); Phosphatidate cytidylyltransferase 2 (CDS2, O95674); CDP-diacylglycerol--glycerol-3-phosphate 3-phosphatidyltransferase, mitochondrial (PGS1, Q32NB8); Phosphatidylglycerophosphatase and protein-tyrosine phosphatase 1 (PTPMT1, Q8WUK0); Cardiolipin synthase (CRLS1, Q9UJA2); Glycerol-3-phosphate acyltransferase

## Genes in the diagram
GPAM

## Metabolites
CDP-DG(10:0/15:0); CDP-DG(i-15:0/i-15:0); Coenzyme A; Cytidine monophosphate; Cytidine triphosphate; Decanoyl-CoA; Dihydroxyacetone phosphate; Glycerol 3-phosphate; Hydrogen Ion; LysoPA(10:0/0:0); NAD; NADH; PA(10:0/15:0); Pentadecanoyl-CoA; PG(16:0/16:0); PGP(10:0/15:0); Phosphate; Pyrophosphate; Water

## References
PMID 16678169, PMID 21173190, PMID 22409430, PMID 16460752, PMID 24549054, PMID 7772607, PMID 14702039, PMID 17974005